Listeria_grayi_DSM_20601 (opencobra/cobratoolbox): Ubiquinone and other terpenoid-quinone biosynthesis
Organism: Listeria grayi DSM 20601
9 reactions and 8 genes.

1. S-adenosylmethione:2-demthylmenaquinone methyltransferase (menaquinone 8) (AMMQT8r)
   2-Demethylmenaquinone 8 + S-Adenosyl-L-methionine <=> S-Adenosyl-L-homocysteine + proton + Menaquinone 8  (cytosol)
   Genes: 525367.9.peg.1713

2. 2-heptaprenyl-1,4-naphthoquinone methyltransferase (EC 2.1.1.163) (PHYQS)
   S-Adenosyl-L-methionine + Demethylphylloquinone <=> S-Adenosyl-L-homocysteine + proton + phylloquinone  (cytosol)
   Genes: 525367.9.peg.1713 or 525367.9.peg.1713 or 525367.9.peg.307

3. isochorismate synthase (ICHORS), EC 5.4.4.2
   chorismate <=> Isochorismate  (cytosol)
   Genes: 525367.9.peg.626

4. 2-succinyl-5-enolpyruvyl-6-hydroxy-3-cyclohexene-1-carboxylic-acid synthase (SEPHCHS)
   2-Oxoglutarate + proton + Isochorismate => 2-Succinyl-5-enolpyruvyl-6-hydroxy-3-cyclohexene-1-carboxylate + carbon dioxide  (cytosol)
   Genes: 525367.9.peg.625

5. O-succinylbenzoate-CoA synthase (SUCBZS), EC 4.2.1.113
   2-Succinyl-6-hydroxy-2,4-cyclohexadiene-1-carboxylate => Water + o-Succinylbenzoate  (cytosol)
   Genes: 525367.9.peg.2200

6. o-succinylbenzoate-CoA ligase (SUCBZL), EC 6.2.1.26
   ATP + Coenzyme A + o-Succinylbenzoate => AMP + Diphosphate + O-Succinylbenzoyl-CoA  (cytosol)
   Genes: 525367.9.peg.622

7. naphthoate synthase (NPHS), EC 4.1.3.36
   O-Succinylbenzoyl-CoA => Coenzyme A + 1,4-Dihydroxy-2-naphthoate  (cytosol)
   Genes: 525367.9.peg.623

8. 1,4-dihydroxy-2-naphthoate octaprenyltransferase (EC 2.5.1.74) (DHNAOPT)
   1,4-Dihydroxy-2-naphthoate + Phytyl diphosphate <=> carbon dioxide + Demethylphylloquinone + proton + Diphosphate  (cytosol)
   Genes: 525367.9.peg.627

9. 1,4-dihydroxy-2-naphthoate octaprenyltransferase (DHNAOT4), EC 2.5.1.74
   1,4-Dihydroxy-2-naphthoate + proton + all-trans-Octaprenyl diphosphate => 2-Demethylmenaquinol 8 + carbon dioxide + Diphosphate  (cytosol)
   Genes: 525367.9.peg.627